# Metabolic pathways - Streptomyces aureoverticillatus (part 7 of 9)
KEGG pathway saov01100
Organism: Streptomyces aureoverticillatus (Prokaryotes > Bacteria > Actinomycetota > Streptomyces)
Projected from a reference pathway through KEGG orthologs, so not all of it need apply to this organism.

Further reactions:
Itaconate <=> Itaconyl-CoA. ATP + Itaconate + CoA <=> ADP + Orthophosphate + Itaconyl-CoA (R02404, EC 6.2.1.5). Catalysed by succinyl-CoA synthetase alpha subunit: sucD; succinyl-CoA synthetase beta subunit: sucC.
Itaconate <=> Itaconyl-CoA. Succinyl-CoA + Itaconate <=> Succinate + Itaconyl-CoA (R02407, EC 2.8.3.-). Catalysed by itaconate CoA-transferase: G3H79_32335.
2-Deoxy-5-keto-D-gluconic acid 6-phosphate <=> 2-Deoxy-5-keto-D-gluconic acid. 2-Deoxy-5-keto-D-gluconic acid + ATP <=> 2-Deoxy-5-keto-D-gluconic acid 6-phosphate + ADP (R05661, EC 2.7.1.92). Catalysed by 5-dehydro-2-deoxygluconokinase: iolC (G3H79_24405).
D-Fructose 6-phosphate <=> D-Fructose 1,6-bisphosphate. Diphosphate + D-Fructose 6-phosphate <=> Orthophosphate + D-Fructose 1,6-bisphosphate (R00764, EC 2.7.1.90). Catalysed by ATP-dependent phosphofructokinase / diphosphate-dependent phosphofructokinase: G3H79_10825, G3H79_27465, G3H79_32915.
D-Ribulose 5-phosphate <=> D-Ribulose. ATP + D-Ribulose <=> ADP + D-Ribulose 5-phosphate (R01526, EC 2.7.1.47). Catalysed by D-ribulokinase: G3H79_02710.
GTP <=> Guanosine 3'-diphosphate 5'-triphosphate. ATP + GTP <=> AMP + Guanosine 3'-diphosphate 5'-triphosphate (R00429, EC 2.7.6.5). Catalysed by GTP diphosphokinase / guanosine-3',5'-bis(diphosphate) 3'-diphosphatase: G3H79_08805, G3H79_31185.
Guanosine 3'-diphosphate 5'-triphosphate <=> Guanosine 3',5'-bis(diphosphate). Guanosine 3'-diphosphate 5'-triphosphate + H2O <=> Guanosine 3',5'-bis(diphosphate) + Orthophosphate (R03409, EC 3.6.1.11, 3.6.1.40). Catalysed by exopolyphosphatase / guanosine-5'-triphosphate,3'-diphosphate pyrophosphatase: G3H79_04245, G3H79_15835, G3H79_22005.
Guanosine 3',5'-bis(diphosphate) <=> GDP. Guanosine 3',5'-bis(diphosphate) + H2O <=> GDP + Diphosphate (R00336, EC 3.1.7.2). Catalysed by GTP diphosphokinase / guanosine-3',5'-bis(diphosphate) 3'-diphosphatase: G3H79_08805, G3H79_31185.
GDP <=> GTP. GTP + Pyruvate <=> GDP + Phosphoenolpyruvate (R00430, EC 2.7.1.40). Catalysed by pyruvate kinase: pyk.
GTP <=> 3',5'-Cyclic GMP. GTP <=> 3',5'-Cyclic GMP + Diphosphate (R00434, EC 4.6.1.1). Catalysed by adenylate cyclase: G3H79_13150; adenylate cyclase, class 2: cyaB (G3H79_37855).
Guanine <=> GMP. GMP + Diphosphate <=> Guanine + 5-Phospho-alpha-D-ribose 1-diphosphate (R01229, EC 2.4.2.8). Catalysed by hypoxanthine phosphoribosyltransferase: hpt (G3H79_16135).
Xanthine <=> Xanthosine 5'-phosphate. Xanthosine 5'-phosphate + Diphosphate <=> Xanthine + 5-Phospho-alpha-D-ribose 1-diphosphate (R02142, EC 2.4.2.8). Catalysed by hypoxanthine phosphoribosyltransferase: hpt.
Xanthosine 5'-phosphate <=> Xanthosine. Xanthosine 5'-phosphate + H2O <=> Xanthosine + Orthophosphate (R02719, EC 3.1.3.5). Catalysed by 5'-nucleotidase: G3H79_19765; 5'-nucleotidase: G3H79_23580.
Xanthosine <=> Xanthine. Xanthosine + Orthophosphate <=> Xanthine + alpha-D-Ribose 1-phosphate (R02297, EC 2.4.2.1). Catalysed by purine-nucleoside phosphorylase: G3H79_13205.
dGTP <=> dGMP. dGTP + H2O <=> dGMP + Diphosphate (R01855, EC 3.6.1.-). Catalysed by XTP/dITP diphosphohydrolase: rdgB (G3H79_23305).
dGTP <=> Deoxyguanosine. dGTP + H2O <=> Deoxyguanosine + Triphosphate (R01856, EC 3.1.5.1). Catalysed by dGTPase: G3H79_25665, dgt (G3H79_38220).
Deoxyguanosine <=> dGMP. dGMP + H2O <=> Deoxyguanosine + Orthophosphate (R01968, EC 3.1.3.5). Catalysed by 5'-nucleotidase: G3H79_19765; 5'-nucleotidase: G3H79_23580.
Deoxyguanosine <=> Guanine. Deoxyguanosine + Orthophosphate <=> Guanine + 2-Deoxy-D-ribose 1-phosphate (R01969, EC 2.4.2.1). Catalysed by purine-nucleoside phosphorylase: G3H79_13205.
Tetrahydrofolate <=> 10-Formyltetrahydrofolate. 10-Formyltetrahydrofolate + H2O <=> Formate + Tetrahydrofolate (R00944, EC 3.5.1.10). Catalysed by formyltetrahydrofolate deformylase: purU (G3H79_20845).
Folinic acid <=> 5,10-Methenyltetrahydrofolate. ATP + Folinic acid + H+ <=> ADP + Orthophosphate + 5,10-Methenyltetrahydrofolate (R02301, EC 6.3.3.2). Catalysed by 5-formyltetrahydrofolate cyclo-ligase: G3H79_21550.
Tetrahydrofolate <=> 10-Formyltetrahydrofolate. L-Methionyl-tRNA + 10-Formyltetrahydrofolate <=> Tetrahydrofolate + N-Formylmethionyl-tRNA (R03940, EC 2.1.2.9). Catalysed by methionyl-tRNA formyltransferase: G3H79_31415, G3H79_35020, G3H79_35095.
Tetrahydrofolate <=> 5,10-Methenyltetrahydrofolate. 5'-Phosphoribosylglycinamide + 5,10-Methenyltetrahydrofolate + H2O <=> 5'-Phosphoribosyl-N-formylglycinamide + Tetrahydrofolate (R04326, EC 2.1.2.2). Catalysed by phosphoribosylglycinamide formyltransferase 1: G3H79_14005.
Thiosulfate <=> Sulfite. Thiosulfate + Cyanide ion <=> Sulfite + Thiocyanate (R01931, EC 2.8.1.1). Catalysed by thiosulfate/3-mercaptopyruvate sulfurtransferase: G3H79_08420, G3H79_19825.
Adenylyl sulfate <=> P1,P4-Bis(5'-adenosyl)tetraphosphate. Adenylyl sulfate + ATP <=> Sulfate + P1,P4-Bis(5'-adenosyl)tetraphosphate (R01618, EC 2.7.7.53). Catalysed by ATP adenylyltransferase: G3H79_31100.
AMP <=> Adenosine. ATP + Adenosine <=> ADP + AMP (R00185, EC 2.7.1.20). Catalysed by adenosine kinase: G3H79_10640, G3H79_27270.
Adenosine <=> Adenine. Adenosine + Orthophosphate <=> Adenine + alpha-D-Ribose 1-phosphate (R01561, EC 2.4.2.1). Catalysed by purine-nucleoside phosphorylase: G3H79_13205; purine-nucleoside/S-methyl-5'-thioadenosine phosphorylase / adenosine deaminase: pgeF.
AMP <=> Adenine. AMP + Diphosphate <=> Adenine + 5-Phospho-alpha-D-ribose 1-diphosphate (R00190, EC 2.4.2.7). Catalysed by adenine phosphoribosyltransferase: G3H79_31180.
P1,P4-Bis(5'-adenosyl)tetraphosphate <=> ADP. ADP + ATP <=> Orthophosphate + P1,P4-Bis(5'-adenosyl)tetraphosphate (R00126, EC 2.7.7.53). Catalysed by ATP adenylyltransferase: G3H79_31100.
ATP <=> 3',5'-Cyclic AMP. ATP <=> 3',5'-Cyclic AMP + Diphosphate (R00089, EC 4.6.1.1). Catalysed by adenylate cyclase: G3H79_13150; adenylate cyclase, class 2: cyaB.
3',5'-Cyclic AMP <=> AMP. 3',5'-Cyclic AMP + H2O <=> AMP (R00191, EC 3.1.4.53). Catalysed by 3',5'-cyclic-AMP phosphodiesterase: G3H79_07435.
dATP <=> dADP. dATP + Pyruvate <=> dADP + Phosphoenolpyruvate (R01138, EC 2.7.1.40). Catalysed by pyruvate kinase: pyk.
dADP <=> dAMP. ATP + dAMP <=> ADP + dADP (R01547, EC 2.7.4.3). Catalysed by adenylate kinase: G3H79_14450.
dAMP <=> Deoxyadenosine. dAMP + H2O <=> Deoxyadenosine + Orthophosphate (R02088, EC 3.1.3.5). Catalysed by 5'-nucleotidase: G3H79_19765; 5'-nucleotidase: G3H79_23580.
Deoxyadenosine <=> Deoxyinosine. Deoxyadenosine + H2O <=> Deoxyinosine + Ammonia (R02556, EC 3.5.4.4). Catalysed by adenosine deaminase: G3H79_13350, G3H79_14660.
Deoxyadenosine <=> Adenine. Deoxyadenosine + Orthophosphate <=> Adenine + 2-Deoxy-D-ribose 1-phosphate (R02557, EC 2.4.2.1). Catalysed by purine-nucleoside phosphorylase: G3H79_13205.
Methanesulfonic acid <=> Sulfite. Methanesulfonic acid + Reduced FMN + Oxygen <=> FMN + Sulfite + H2O + Formaldehyde (R10206, EC 1.14.14.34, 1.14.14.5). Catalysed by alkanesulfonate monooxygenase: G3H79_01685, G3H79_02000.
Cob(I)yrinate a,c diamide <=> Adenosyl cobyrinate a,c diamide. Cob(I)yrinate a,c diamide + ATP <=> Adenosyl cobyrinate a,c diamide + Triphosphate (R05220, EC 2.5.1.17). Catalysed by cob(I)alamin adenosyltransferase: G3H79_11095; cob(I)alamin adenosyltransferase: cobO.
1-(5'-Phosphoribosyl)-5-amino-4-imidazolecarboxamide <=> 5-Amino-4-imidazolecarboxyamide. 1-(5'-Phosphoribosyl)-5-amino-4-imidazolecarboxamide + Diphosphate <=> 5-Amino-4-imidazolecarboxyamide + 5-Phospho-alpha-D-ribose 1-diphosphate (R04378, EC 2.4.2.7). Catalysed by adenine phosphoribosyltransferase: G3H79_31180.
Inosine <=> Hypoxanthine. Inosine + H2O <=> Hypoxanthine + D-Ribose (R01770, EC 3.2.2.2). Catalysed by inosine/uridine nucleosidase: G3H79_38255.
Hypoxanthine <=> Adenine. Adenine + H2O <=> Hypoxanthine + Ammonia (R01244, EC 3.5.4.2). Catalysed by adenine deaminase: G3H79_25255.
Hypoxanthine <=> Deoxyinosine. Deoxyinosine + Orthophosphate <=> Hypoxanthine + 2-Deoxy-D-ribose 1-phosphate (R02748, EC 2.4.2.1). Catalysed by purine-nucleoside phosphorylase: G3H79_13205.
IMP <=> Hypoxanthine. IMP + Diphosphate <=> Hypoxanthine + 5-Phospho-alpha-D-ribose 1-diphosphate (R01132, EC 2.4.2.8). Catalysed by hypoxanthine phosphoribosyltransferase: hpt.
IMP <=> GMP. IMP + Ammonia + NADP+ <=> GMP + NADPH + H+ (R01134, EC 1.7.1.7). Catalysed by GMP reductase: G3H79_31450.
Dimethylallyl diphosphate <=> tRNA containing 6-isopentenyladenosine. Dimethylallyl diphosphate + tRNA adenine <=> Diphosphate + tRNA containing 6-isopentenyladenosine (R01122, EC 2.5.1.75). Catalysed by tRNA dimethylallyltransferase: miaA (G3H79_08820).
3-Methyl-2-oxobutanoic acid <=> L-Valine. L-Valine + Pyruvate <=> 3-Methyl-2-oxobutanoic acid + L-Alanine (R01215, EC 2.6.1.66). Catalysed by alanine-synthesizing transaminase: G3H79_06475, G3H79_12905.
3-Methyl-2-oxobutanoic acid <=> L-Valine. L-Valine + H2O + NAD+ <=> 3-Methyl-2-oxobutanoic acid + Ammonia + NADH + H+ (R01434, EC 1.4.1.23, 1.4.1.9). Catalysed by leucine dehydrogenase: G3H79_38110; valine dehydrogenase (NAD+): G3H79_19325.
3-Methyl-2-oxobutanoic acid <=> [Dihydrolipoyllysine-residue (2-methylpropanoyl)transferase] S-(2-methylpropanoyl)dihydrolipoyllysine. 3-Methyl-2-oxobutanoic acid + Enzyme N6-(lipoyl)lysine <=> [Dihydrolipoyllysine-residue (2-methylpropanoyl)transferase] S-(2-methylpropanoyl)dihydrolipoyllysine + CO2 (R01701, EC 1.2.4.4). Catalysed by 2-oxoisovalerate dehydrogenase E1 component subunit alpha: pdhA; 2-oxoisovalerate dehydrogenase E1 component subunit beta: G3H79_17795, G3H79_17865; 2-oxoisovalerate dehydrogenase E1 component: G3H79_33575.
2-Oxobutanoate <=> Propanoyl-CoA. 2-Oxobutanoate + CoA <=> Propanoyl-CoA + Formate (R06987, EC 2.3.1.54). Catalysed by formate C-acetyltransferase: pflB.
2-Oxobutanoate <=> 2-(alpha-Hydroxypropyl)thiamine diphosphate. 2-Oxobutanoate + Thiamin diphosphate <=> 2-(alpha-Hydroxypropyl)thiamine diphosphate + CO2 (R10996, EC 1.2.4.4). Catalysed by 2-oxoisovalerate dehydrogenase E1 component subunit alpha: pdhA; 2-oxoisovalerate dehydrogenase E1 component subunit beta: G3H79_17795, G3H79_17865; 2-oxoisovalerate dehydrogenase E1 component: G3H79_33575.
2-(alpha-Hydroxypropyl)thiamine diphosphate <=> Enzyme N6-(S-propyldihydrolipoyl)lysine. 2-(alpha-Hydroxypropyl)thiamine diphosphate + Enzyme N6-(lipoyl)lysine <=> Enzyme N6-(S-propyldihydrolipoyl)lysine + Thiamin diphosphate (R10997, EC 1.2.4.4). Catalysed by 2-oxoisovalerate dehydrogenase E1 component subunit alpha: pdhA; 2-oxoisovalerate dehydrogenase E1 component subunit beta: G3H79_17795, G3H79_17865; 2-oxoisovalerate dehydrogenase E1 component: G3H79_33575.
(S)-3-Methyl-2-oxopentanoic acid <=> L-Isoleucine. L-Isoleucine + NAD+ + H2O <=> (S)-3-Methyl-2-oxopentanoic acid + Ammonia + NADH + H+ (R02196, EC 1.4.1.9). Catalysed by leucine dehydrogenase: G3H79_38110.
(S)-3-Methyl-2-oxopentanoic acid <=> [Dihydrolipoyllysine-residue (2-methylpropanoyl)transferase] S-(2-methylbutanoyl)dihydrolipoyllysine. (S)-3-Methyl-2-oxopentanoic acid + Enzyme N6-(lipoyl)lysine <=> [Dihydrolipoyllysine-residue (2-methylpropanoyl)transferase] S-(2-methylbutanoyl)dihydrolipoyllysine + CO2 (R04225, EC 1.2.4.4). Catalysed by 2-oxoisovalerate dehydrogenase E1 component subunit alpha: pdhA; 2-oxoisovalerate dehydrogenase E1 component subunit beta: G3H79_17795, G3H79_17865; 2-oxoisovalerate dehydrogenase E1 component: G3H79_33575.
(S)-2-Methylbutanoyl-CoA <=> [Dihydrolipoyllysine-residue (2-methylpropanoyl)transferase] S-(2-methylbutanoyl)dihydrolipoyllysine. (S)-2-Methylbutanoyl-CoA + Enzyme N6-(dihydrolipoyl)lysine <=> CoA + [Dihydrolipoyllysine-residue (2-methylpropanoyl)transferase] S-(2-methylbutanoyl)dihydrolipoyllysine (R03174, EC 2.3.1.168). Catalysed by 2-oxoisovalerate dehydrogenase E2 component (dihydrolipoyl transacylase): G3H79_17790, G3H79_17860.
alpha-D-Glucose <=> D-Fructose (R00878, EC 5.3.1.5). Catalysed by xylose isomerase: xylA (G3H79_02295).
D-Fructose <=> D-Fructose 6-phosphate. ATP + D-Fructose <=> ADP + D-Fructose 6-phosphate (R00760, EC 2.7.1.4). Catalysed by fructokinase: G3H79_28555.
D-Fructose 1-phosphate <=> Glycerone phosphate. D-Fructose 1-phosphate <=> Glycerone phosphate + D-Glyceraldehyde (R02568, EC 4.1.2.13). Catalysed by fructose-bisphosphate aldolase, class II: fbaA, G3H79_37340.
D-Fructose 1-phosphate <=> D-Fructose 1,6-bisphosphate. ATP + D-Fructose 1-phosphate <=> ADP + D-Fructose 1,6-bisphosphate (R13203, EC 2.7.1.56). Catalysed by 1-phosphofructokinase: pfkB (G3H79_21460).
D-Mannose <=> D-Mannose 6-phosphate. Protein N(pi)-phospho-L-histidine + D-Mannose <=> Protein histidine + D-Mannose 6-phosphate (R02630, EC 2.7.1.191). Catalysed by mannose PTS system EIIBCA component: G3H79_22555.
D-Fructose <=> D-Fructose 1-phosphate. Protein N(pi)-phospho-L-histidine + D-Fructose <=> Protein histidine + D-Fructose 1-phosphate (R03232, EC 2.7.1.202). Catalysed by fructose PTS system EIIBC or EIIC component: G3H79_21465.
alpha-D-Glucose <=> beta-D-Glucose (R01602, EC 5.1.3.3). Catalysed by aldose 1-epimerase: G3H79_17055.
beta-D-Glucose <=> beta-D-Glucose 6-phosphate. ATP + beta-D-Glucose <=> ADP + beta-D-Glucose 6-phosphate (R01600, EC 2.7.1.2). Catalysed by glucokinase: G3H79_06325, G3H79_27430, G3H79_33950.
beta-D-Glucose <=> beta-D-Glucose 6-phosphate. Polyphosphate + beta-D-Glucose <=> Polyphosphate + beta-D-Glucose 6-phosphate (R02187, EC 2.7.1.63). Catalysed by polyphosphate glucokinase: G3H79_12500.
alpha-D-Glucose 6-phosphate <=> alpha-D-Glucose. Protein N(pi)-phospho-L-histidine + D-Glucose <=> Protein histidine + alpha-D-Glucose 6-phosphate (R02738, EC 2.7.1.199). Catalysed by sugar PTS system EIIA component: G3H79_31895.
CMP <=> Cytidine. CMP + H2O <=> Cytidine + Orthophosphate (R00511, EC 3.1.3.5). Catalysed by 5'-nucleotidase: G3H79_19765; 5'-nucleotidase: G3H79_23580.
Cytidine <=> Uridine. Cytidine + H2O <=> Uridine + Ammonia (R01878, EC 3.5.4.5). Catalysed by cytidine deaminase: G3H79_13425, G3H79_37585.
Uridine <=> Uracil. Uridine + H2O <=> Uracil + D-Ribose (R01080, EC 3.2.2.3). Catalysed by inosine/uridine nucleosidase: G3H79_38255.
Uracil <=> Cytosine. Cytosine + H2O <=> Uracil + Ammonia (R00974, EC 3.5.4.1). Catalysed by cytosine/creatinine deaminase: G3H79_14705.
Uracil <=> Pseudouridine 5'-phosphate. Uracil + D-Ribose 5-phosphate <=> Pseudouridine 5'-phosphate + H2O (R01055, EC 4.2.1.70). Catalysed by pseudouridylate synthase: G3H79_28460.
CMP <=> Cytidine. ATP + Cytidine <=> ADP + CMP (R00513, EC 2.7.1.48). Catalysed by uridine kinase: G3H79_13310.
CMP <=> Cytidine. UTP + Cytidine <=> UDP + CMP (R00516). Catalysed by uridine kinase: G3H79_13310.
CMP <=> Cytidine. GTP + Cytidine <=> GDP + CMP (R00517, EC 2.7.1.48). Catalysed by uridine kinase: G3H79_13310.
CMP <=> Cytidine. dATP + Cytidine <=> dADP + CMP (R01548). Catalysed by uridine kinase: G3H79_13310.
CMP <=> Cytidine. dGTP + Cytidine <=> dGDP + CMP (R02091). Catalysed by uridine kinase: G3H79_13310.
CMP <=> Cytidine. dCTP + Cytidine <=> dCDP + CMP (R02371). Catalysed by uridine kinase: G3H79_13310.
CMP <=> Cytidine. dUTP + Cytidine <=> dUDP + CMP (R02372). Catalysed by uridine kinase: G3H79_13310.
CDP <=> CMP. ATP + CMP <=> ADP + CDP (R00512, EC 2.7.4.25). Catalysed by CMP/dCMP kinase: G3H79_29690.
dCTP <=> dUTP. dCTP + H2O <=> dUTP + Ammonia (R02325, EC 3.5.4.13). Catalysed by dCTP deaminase: G3H79_17235.
dUDP <=> dUMP. ATP + dUMP <=> ADP + dUDP (R02098, EC 2.7.4.9). Catalysed by dTMP kinase: G3H79_16470.
D-Proline <=> 1-Pyrroline-2-carboxylate. D-Proline + Oxygen <=> 1-Pyrroline-2-carboxylate + Hydrogen peroxide (R02894, EC 1.4.3.3). Catalysed by D-amino-acid oxidase: G3H79_04720.
Cadaverine <=> 5-Aminopentanal. Cadaverine + H2O + Oxygen <=> 5-Aminopentanal + Ammonia + Hydrogen peroxide (R06740, EC 1.4.3.21). Catalysed by primary-amine oxidase: G3H79_07340.
L-Serine <=> D-Serine (R00589, EC 5.1.1.10). Catalysed by amino-acid racemase: G3H79_22200.
L-Serine <=> Dehydroalanine. L-Serine <=> Dehydroalanine + H2O (R00590, EC 4.3.1.17). Catalysed by L-serine dehydratase: G3H79_10475.
L-Serine <=> L-Cysteine. L-Serine + Hydrogen sulfide <=> L-Cysteine + H2O (R00891, EC 4.2.1.22). Catalysed by cystathionine beta-synthase: G3H79_22075.
L-Serine <=> 5,10-Methylenetetrahydromethanopterin. L-Serine + 5,6,7,8-Tetrahydromethanopterin <=> 5,10-Methylenetetrahydromethanopterin + Glycine + H2O (R09099, EC 2.1.2.1). Catalysed by glycine hydroxymethyltransferase: G3H79_10470, G3H79_11190, G3H79_13750.
D-Glycerate <=> 2-Hydroxy-3-oxopropanoate. D-Glycerate + NAD+ <=> 2-Hydroxy-3-oxopropanoate + NADH + H+ (R01745, EC 1.1.1.60). Catalysed by 2-hydroxy-3-oxopropionate reductase: G3H79_06630.
D-Glycerate <=> 2-Hydroxy-3-oxopropanoate. D-Glycerate + NADP+ <=> 2-Hydroxy-3-oxopropanoate + NADPH + H+ (R01747, EC 1.1.1.60). Catalysed by 2-hydroxy-3-oxopropionate reductase: G3H79_06630.
Chitin <=> N-Acetyl-D-glucosamine. Chitin + H2O <=> N-Acetyl-D-glucosamine + Chitin (R01206, EC 3.2.1.14). Catalysed by chitinase: G3H79_11115, G3H79_13275, G3H79_31505, G3H79_31625.
Chitosan <=> D-Glucosaminide. Chitosan + H2O <=> D-Glucosaminide + Chitosan (R02833, EC 3.2.1.132). Catalysed by chitosanase: G3H79_06570.
Chitin <=> Chitobiose. Chitin + H2O <=> Chitobiose + Chitin (R02334, EC 3.2.1.14). Catalysed by chitinase: G3H79_11115, G3H79_13275, G3H79_31505, G3H79_31625.
Chitobiose <=> N-Acetyl-D-glucosamine. Chitobiose + H2O <=> 2 N-Acetyl-D-glucosamine (R00022, EC 3.2.1.52). Catalysed by beta-N-acetylhexosaminidase: G3H79_00895, G3H79_05225, G3H79_11665, G3H79_24225; hexosaminidase: G3H79_13575, G3H79_23025, G3H79_24105, G3H79_27090.
Uroporphyrinogen I <=> Coproporphyrinogen I. Uroporphyrinogen I <=> Coproporphyrinogen I + 4 CO2 (R04972, EC 4.1.1.37). Catalysed by uroporphyrinogen decarboxylase: hemE.
Protoporphyrin <=> Magnesium protoporphyrin. ATP + Protoporphyrin + Magnesium cation + H2O <=> ADP + Orthophosphate + Magnesium protoporphyrin + 2 H+ (R03877, EC 6.6.1.1). Catalysed by magnesium chelatase subunit D: G3H79_29135.
Heme <=> Heme O. Heme + H2O + trans,trans-Farnesyl diphosphate <=> Heme O + Diphosphate (R07411, EC 2.5.1.141). Catalysed by heme o synthase: G3H79_28670.
Heme O <=> Heme A. Heme O + H2O + 2 Acceptor <=> Heme A + 2 Reduced acceptor (R07412, EC 1.17.99.9). Catalysed by heme a synthase: G3H79_28690.
Heme <=> Biliverdin. Heme + 6 Reduced ferredoxin + 3 Oxygen + 6 H+ <=> Biliverdin + Fe2+ + CO + 6 Oxidized ferredoxin + 3 H2O (R11579, EC 1.14.15.20). Catalysed by heme oxygenase (biliverdin-producing, ferredoxin): G3H79_26690.
Hydroxyproline <=> L-1-Pyrroline-3-hydroxy-5-carboxylate. Hydroxyproline + NAD+ <=> L-1-Pyrroline-3-hydroxy-5-carboxylate + NADH + H+ (R03291, EC 1.5.1.2). Catalysed by pyrroline-5-carboxylate reductase: proC.
Hydroxyproline <=> L-1-Pyrroline-3-hydroxy-5-carboxylate. Hydroxyproline + NADP+ <=> L-1-Pyrroline-3-hydroxy-5-carboxylate + NADPH + H+ (R03293, EC 1.5.1.2). Catalysed by pyrroline-5-carboxylate reductase: proC.
L-Proline <=> D-Proline (R01255, EC 5.1.1.4). Catalysed by proline racemase: G3H79_38045.
UMP <=> Uridine. UMP + H2O <=> Uridine + Orthophosphate (R00963, EC 3.1.3.5). Catalysed by 5'-nucleotidase: G3H79_19765; 5'-nucleotidase: G3H79_23580.
UMP <=> Uracil. UMP + Diphosphate <=> Uracil + 5-Phospho-alpha-D-ribose 1-diphosphate (R00966, EC 2.4.2.9). Catalysed by uracil phosphoribosyltransferase: upp (G3H79_19000); pyrimidine operon attenuation protein / uracil phosphoribosyltransferase: pyrR (G3H79_31320).
UMP <=> Uridine. UTP + Uridine <=> UDP + UMP (R00967). Catalysed by uridine kinase: G3H79_13310.
UMP <=> Uridine. GTP + Uridine <=> GDP + UMP (R00968, EC 2.7.1.48). Catalysed by uridine kinase: G3H79_13310.
UMP <=> Uridine. ITP + Uridine <=> IDP + UMP (R00970). Catalysed by uridine kinase: G3H79_13310.
UMP <=> Uridine. dGTP + Uridine <=> dGDP + UMP (R01880). Catalysed by uridine kinase: G3H79_13310.
UMP <=> Uridine. dTTP + Uridine <=> dTDP + UMP (R02097). Catalysed by uridine kinase: G3H79_13310.
UMP <=> Uridine. dCTP + Uridine <=> dCDP + UMP (R02327). Catalysed by uridine kinase: G3H79_13310.
UMP <=> Uridine. dUTP + Uridine <=> dUDP + UMP (R02332). Catalysed by uridine kinase: G3H79_13310.
Thiamin diphosphate <=> Thiamin monophosphate. Thiamin diphosphate + H2O <=> Thiamin monophosphate + Orthophosphate (R00615, EC 3.6.1.-). Catalysed by ribosome biogenesis GTPase / thiamine phosphate phosphatase: rsgA.
Thiamin diphosphate <=> Thiamin triphosphate. Thiamin diphosphate + ADP <=> Thiamin triphosphate + AMP (R11319, EC 2.7.4.3). Catalysed by adenylate kinase: G3H79_14450.
1-Phosphatidyl-D-myo-inositol <=> Inositol 1-phosphate. 1-Phosphatidyl-D-myo-inositol + H2O <=> Inositol 1-phosphate + 1,2-Diacyl-sn-glycerol (R03332, EC 3.1.4.3, 4.6.1.13). Catalysed by phospholipase C: G3H79_05070, G3H79_10280; 1-phosphatidylinositol phosphodiesterase: G3H79_10480.
Inositol 1-phosphate <=> myo-Inositol. Inositol 1-phosphate + H2O <=> myo-Inositol + Orthophosphate (R01185, EC 3.1.3.25). Catalysed by myo-inositol-1(or 4)-monophosphatase: G3H79_08390, G3H79_37395.
myo-Inositol <=> 2,4,6/3,5-Pentahydroxycyclohexanone. myo-Inositol + NAD+ <=> 2,4,6/3,5-Pentahydroxycyclohexanone + NADH + H+ (R01183, EC 1.1.1.18). Catalysed by myo-inositol 2-dehydrogenase / D-chiro-inositol 1-dehydrogenase: G3H79_06355, G3H79_35550.
2,4,6/3,5-Pentahydroxycyclohexanone <=> 3D-3,5/4-Trihydroxycyclohexane-1,2-dione. 2,4,6/3,5-Pentahydroxycyclohexanone <=> 3D-3,5/4-Trihydroxycyclohexane-1,2-dione + H2O (R02782, EC 4.2.1.44). Catalysed by inosose dehydratase: G3H79_24400.
3D-3,5/4-Trihydroxycyclohexane-1,2-dione <=> 5-Deoxy-D-glucuronate. 3D-3,5/4-Trihydroxycyclohexane-1,2-dione + H2O <=> 5-Deoxy-D-glucuronate (R08603, EC 3.7.1.22). Catalysed by 3D-(3,5/4)-trihydroxycyclohexane-1,2-dione acylhydrolase (decyclizing): iolD (G3H79_24420).
5-Deoxy-D-glucuronate <=> 2-Deoxy-5-keto-D-gluconic acid (R08503, EC 5.3.1.30). Catalysed by 5-deoxy-glucuronate isomerase: iolB (G3H79_24415).
1-Phosphatidyl-D-myo-inositol <=> Phosphatidyl-myo-inositol monomannoside. GDP-D-mannose + 1-Phosphatidyl-D-myo-inositol <=> GDP + Phosphatidyl-myo-inositol monomannoside (R12038, EC 2.4.1.345). Catalysed by phosphatidyl-myo-inositol alpha-mannosyltransferase: G3H79_31125.
Phosphatidyl-myo-inositol monomannoside <=> Triacylated phosphatidyl-myo-inositol monomannoside. Acyl-CoA + Phosphatidyl-myo-inositol monomannoside <=> CoA + Triacylated phosphatidyl-myo-inositol monomannoside (R12039, EC 2.3.1.265). Catalysed by phosphatidylinositol dimannoside acyltransferase: G3H79_31120.
Triacylated phosphatidyl-myo-inositol monomannoside <=> Triacylated phosphatidyl-myo-inositol dimannoside. GDP-D-mannose + Triacylated phosphatidyl-myo-inositol monomannoside <=> GDP + Triacylated phosphatidyl-myo-inositol dimannoside (R12041, EC 2.4.1.346). Catalysed by phosphatidyl-myo-inositol dimannoside synthase: G3H79_27400.
Phosphatidyl-myo-inositol monomannoside <=> Phosphatidyl-myo-inositol dimannoside. GDP-D-mannose + Phosphatidyl-myo-inositol monomannoside <=> GDP + Phosphatidyl-myo-inositol dimannoside (R12040, EC 2.4.1.346). Catalysed by phosphatidyl-myo-inositol dimannoside synthase: G3H79_27400.
Phosphatidyl-myo-inositol dimannoside <=> Triacylated phosphatidyl-myo-inositol dimannoside. Acyl-CoA + Phosphatidyl-myo-inositol dimannoside <=> CoA + Triacylated phosphatidyl-myo-inositol dimannoside (R12042, EC 2.3.1.265). Catalysed by phosphatidylinositol dimannoside acyltransferase: G3H79_31120.
Menaquinone <=> Menaquinol. Menaquinone + H+ + NADH <=> Menaquinol + NAD+ (R02964, EC 1.6.5.2). Catalysed by NAD(P)H dehydrogenase (quinone): G3H79_02895; NAD(P)H dehydrogenase (quinone): G3H79_09805; NAD(P)H dehydrogenase (quinone): G3H79_14830, G3H79_18715.
4-Hydroxybenzoate <=> 4-Hydroxybenzaldehyde. 4-Hydroxybenzaldehyde + NAD+ + H2O <=> 4-Hydroxybenzoate + NADH + H+ (R01293, EC 1.2.1.28). Catalysed by benzaldehyde dehydrogenase (NAD): G3H79_34625.
4-Hydroxybenzoate <=> 3,4-Dihydroxybenzoate. 4-Hydroxybenzoate + Oxygen + NADPH + H+ <=> 3,4-Dihydroxybenzoate + NADP+ + H2O (R01298, EC 1.14.13.2). Catalysed by p-hydroxybenzoate 3-monooxygenase: G3H79_17310, G3H79_22040.
2-Polyprenyl-6-methoxy-1,4-benzoquinone <=> 2-Polyprenyl-3-methyl-6-methoxy-1,4-benzoquinone. 2-Polyprenyl-6-methoxy-1,4-benzoquinone + S-Adenosyl-L-methionine <=> 2-Polyprenyl-3-methyl-6-methoxy-1,4-benzoquinone + S-Adenosyl-L-homocysteine (R08774). Catalysed by demethylmenaquinone methyltransferase / 2-methoxy-6-polyprenyl-1,4-benzoquinol methylase: G3H79_15060.
Links Ubiquinol and Ubiquinone. 2 Ubiquinol + Oxygen + 4 H+ <=> 2 Ubiquinone + 2 H2O + 4 H+ (R11325, EC 7.1.1.7). Catalysed by cytochrome bd ubiquinol oxidase subunit I: G3H79_18575; cytochrome bd ubiquinol oxidase subunit II: cydB (G3H79_18580).
L-Homocysteine <=> L-Methionine. S-Methyl-L-methionine + L-Homocysteine <=> 2 L-Methionine (R11063, EC 2.1.1.10). Catalysed by homocysteine S-methyltransferase: mmuM (G3H79_01465).
meso-2,6-Diaminoheptanedioate <=> UDP-N-acetylmuramoyl-L-alanyl-gamma-D-glutamyl-meso-2,6-diaminopimelate. ATP + UDP-N-acetylmuramoyl-L-alanyl-D-glutamate + meso-2,6-Diaminoheptanedioate <=> ADP + Orthophosphate + UDP-N-acetylmuramoyl-L-alanyl-gamma-D-glutamyl-meso-2,6-diaminopimelate (R02788, EC 6.3.2.13). Catalysed by UDP-N-acetylmuramoyl-L-alanyl-D-glutamate--2,6-diaminopimelate ligase: G3H79_22710, G3H79_27640.
UDP-N-acetylmuramoyl-L-alanyl-gamma-D-glutamyl-meso-2,6-diaminopimelate <=> UDP-N-acetylmuramoyl-L-alanyl-D-glutamyl-6-carboxy-L-lysyl-D-alanyl-D-alanine. ATP + UDP-N-acetylmuramoyl-L-alanyl-gamma-D-glutamyl-meso-2,6-diaminopimelate + D-Alanyl-D-alanine <=> ADP + Orthophosphate + UDP-N-acetylmuramoyl-L-alanyl-D-glutamyl-6-carboxy-L-lysyl-D-alanyl-D-alanine (R04617, EC 6.3.2.10). Catalysed by UDP-N-acetylmuramoyl-tripeptide--D-alanyl-D-alanine ligase: murF (G3H79_27645).
UDP-N-acetylmuramoyl-L-alanyl-D-glutamyl-6-carboxy-L-lysyl-D-alanyl-D-alanine <=> Undecaprenyl-diphospho-N-acetylmuramoyl-L-alanyl-D-glutamyl-meso-2,6-diaminopimeloyl-D-alanyl-D-alanine. UDP-N-acetylmuramoyl-L-alanyl-D-glutamyl-6-carboxy-L-lysyl-D-alanyl-D-alanine + di-trans,poly-cis-Undecaprenyl phosphate <=> UMP + Undecaprenyl-diphospho-N-acetylmuramoyl-L-alanyl-D-glutamyl-meso-2,6-diaminopimeloyl-D-alanyl-D-alanine (R05630, EC 2.7.8.13). Catalysed by phospho-N-acetylmuramoyl-pentapeptide-transferase: G3H79_27650.
Undecaprenyl-diphospho-N-acetylmuramoyl-L-alanyl-D-glutamyl-meso-2,6-diaminopimeloyl-D-alanyl-D-alanine <=> Undecaprenyl-diphospho-N-acetylmuramoyl-(N-acetylglucosamine)-L-alanyl-D-glutamyl-meso-2,6-diaminopimeloyl-D-alanyl-D-alanine. Undecaprenyl-diphospho-N-acetylmuramoyl-L-alanyl-D-glutamyl-meso-2,6-diaminopimeloyl-D-alanyl-D-alanine + UDP-N-acetyl-alpha-D-glucosamine <=> Undecaprenyl-diphospho-N-acetylmuramoyl-(N-acetylglucosamine)-L-alanyl-D-glutamyl-meso-2,6-diaminopimeloyl-D-alanyl-D-alanine + UDP (R05032, EC 2.4.1.227). Catalysed by UDP-N-acetylglucosamine--N-acetylmuramyl-(pentapeptide) pyrophosphoryl-undecaprenol N-acetylglucosamine transferase: G3H79_10875, murG (G3H79_27665).
Sucrose <=> D-Glucose + D-Fructose. Sucrose + H2O <=> D-Fructose + D-Glucose (R00801, EC 3.2.1.20). Catalysed by alpha-glucosidase: G3H79_02875, G3H79_26880, G3H79_31875, G3H79_33260.
alpha,alpha-Trehalose <=> D-Glucose. alpha,alpha-Trehalose + Orthophosphate <=> D-Glucose + beta-D-Glucose 1-phosphate (R02727, EC 2.4.1.64). Catalysed by alpha,alpha-trehalose phosphorylase: G3H79_39230.
UDP-glucose <=> alpha,alpha'-Trehalose 6-phosphate. UDP-glucose + alpha-D-Glucose 6-phosphate <=> UDP + alpha,alpha'-Trehalose 6-phosphate (R02737, EC 2.4.1.15). Catalysed by trehalose 6-phosphate synthase: G3H79_20270.
alpha,alpha'-Trehalose 6-phosphate <=> alpha,alpha-Trehalose. alpha,alpha'-Trehalose 6-phosphate + H2O <=> alpha,alpha-Trehalose + Orthophosphate (R02778, EC 3.1.3.12). Catalysed by trehalose 6-phosphate phosphatase: otsB (G3H79_20265).
Cellulose <=> Cellobiose. Cellulose + H2O <=> Cellulose + Cellobiose (R02886, EC 3.2.1.91). Catalysed by cellulose 1,4-beta-cellobiosidase: G3H79_33290.
Cellobiose <=> D-Glucose. Cellobiose + H2O <=> 2 D-Glucose (R00306, EC 3.2.1.21). Catalysed by beta-glucosidase: G3H79_03880, G3H79_32285; beta-glucosidase: G3H79_24020, G3H79_25310, G3H79_35990.
Cellulose <=> Cellodextrin. Cellulose + H2O <=> Cellulose + Cellodextrin (R11307, EC 3.2.1.4). Catalysed by endoglucanase: G3H79_10920, G3H79_23610, G3H79_28310, G3H79_37085, G3H79_38970.
Cellodextrin <=> Cellobiose. Cellodextrin + (n-2) H2O <=> (n-2) D-Glucose + Cellobiose (R02887, EC 3.2.1.21). Catalysed by beta-glucosidase: G3H79_03880, G3H79_32285; beta-glucosidase: G3H79_24020, G3H79_25310, G3H79_35990.
Cellodextrin <=> Cellobiose (R11308, EC 3.2.1.4, 3.2.1.91). Catalysed by endoglucanase: G3H79_10920, G3H79_23610, G3H79_28310, G3H79_37085, G3H79_38970; cellulose 1,4-beta-cellobiosidase: G3H79_33290.
beta-D-Glucoside <=> D-Glucose. beta-D-Glucoside + H2O <=> D-Glucose + ROH (R03527, EC 3.2.1.21). Catalysed by beta-glucosidase: G3H79_03880, G3H79_32285; beta-glucosidase: G3H79_24020, G3H79_25310, G3H79_35990.
D-Glucuronolactone <=> D-Glucarate. D-Glucuronolactone + NAD+ + 2 H2O <=> D-Glucarate + NADH + H+ (R02957, EC 1.2.1.3). Catalysed by aldehyde dehydrogenase (NAD+): G3H79_13285, G3H79_16200, G3H79_26315, G3H79_30090, G3H79_34305.
D-Glucarate <=> 5-Dehydro-4-deoxy-D-glucarate. D-Glucarate <=> 5-Dehydro-4-deoxy-D-glucarate + H2O (R02752, EC 4.2.1.40). Catalysed by glucarate dehydratase: G3H79_25260.
5-Dehydro-4-deoxy-D-glucarate <=> 2,5-Dioxopentanoate. 5-Dehydro-4-deoxy-D-glucarate <=> 2,5-Dioxopentanoate + H2O + CO2 (R02279, EC 4.2.1.41). Catalysed by 5-dehydro-4-deoxyglucarate dehydratase: G3H79_28925.
